Path2Models BMID000000140439: Linoleic acid metabolism
Organism: Weeksella virosa (strain ATCC 43766 / DSM 16922 / JCM 21250 / NBRC 16016 / NCTC 11634 / CL345/78)
1 reaction and 1 gene.
The model assigns no subsystems; reactions are grouped by the KEGG pathway of their KEGG reaction, so a group may be only a fragment of its pathway. Arrows are two-way because the pipeline did not curate directions.

reaction | equation | compartment | EC | gene rule | PMID
Linoleoyl-CoA,hydrogen-donor:oxygen oxidoreductase | 2 H2O + gamma-linolenate + an oxidized electron acceptor <-> AH2 + linoleate + dioxygen | intracellular | 1.14.19.-, 1.14.19.3 | MetaCyc_GHXX_1695_MONOMER | -